# Cationic antimicrobial peptide (CAMP) resistance - Providencia stuartii ATCC 33672
KEGG pathway psx01503
Organism: Providencia stuartii ATCC 33672 (Prokaryotes > Bacteria > Enterobacteria > Providencia)
Projected from a reference pathway through KEGG orthologs, so not all of it need apply to this organism.
Class: Human Diseases > Drug resistance: antimicrobial

Cationic antimicrobial peptides (CAMPs) play an important role in host defense against microbial infection and are key components of the innate immune response. These are found among all classes of life ranging from prokaryotes to humans. In addition to the natural peptides, thousands of synthetic variants have been produced. CAMPs weaken the integrity of the bacterial inner and outer membranes and subsequently kill bacterial cells. On the other hand, bacteria have developed a number of mechanisms against CAMPs. These resistance mechanisms include decreased affinity to CAMPs by substitution of anionic cell surface constituents with cationic molecules; biosynthesis and crosslinking of cell envelope components; external trapping mechanisms that bind or neutralize the CAMPs by direct secretion of proteins, or the release of CAMPs binding molecules from the host cell surface; membrane efflux pumps; and production of peptidases.

Interactions and regulation (reference wiring, genes placed by orthology):
  C18G peptide activates phoQ.
  phoQ activates phoP.
  phoP induces expression of DR96_2783 [arnB], arnC, DR96_2785 [arnA], DR96_2786 [arnD], arnT/DR96_2787 [arnT], DR96_2788 [arnE] and DR96_2789 [arnF].
  DR96_2845 [sapA] binds sapB.
  DR96_2842 [sapD] binds sapB.
  sapF binds sapC.
  DR96_271 [cutF] activates cpxA.
  cpxA activates cpxR.
  cpxR induces expression of amiC/amiB, DR96_2813 [ldtA_B_C_E], dsbA and ppiA.
  acrA binds acrB.
  The complex of acrA + acrB binds tolC.
  lpxA activates KDO2-lipid A.

Genes:
  phoQ (DR96_3461): virulence sensor histidine kinase phoQ [K07637; EC 2.7.13.3]
  phoP (DR96_3460): virulence transcriptional regulatory protein phoP [K07660]
  DR96_2783: beta-eliminating lyase family protein [K07806; EC 2.6.1.87]
  arnC (DR96_2784): undecaprenyl-phosphate 4-deoxy-4-formamido-L-arabinose transferase [K10012; EC 2.4.2.53]
  DR96_2785: 3-beta hydroxysteroid dehydrogenase/isomerase family protein [K10011; EC 2.1.2.13, 1.1.1.305]
  DR96_2786: polysaccharide deacetylase family protein [K13014; EC 3.5.1.-]
  arnT (DR96_1542): undecaprenyl phosphate-alpha-4-amino-4-deoxy-L-arabinose arabinosyl transferase [K07264; EC 2.4.2.43]
  DR96_2787: dolichyl-phosphate-mannose-mannosyltransferase family protein [K07264; EC 2.4.2.43]
  DR96_2788: small Multidrug Resistance family protein [K12962]
  DR96_2789: eamA-like transporter family protein [K12963]
  DR96_2845: bacterial extracellular solute-binding s, 5 Middle family protein [K19226]
  sapB (DR96_2844): peptide transport system permease protein sapB [K19227]
  sapC (DR96_2843): peptide transport system permease protein sapC [K19228]
  DR96_2842: hypothetical protein [K19229]
  sapF (DR96_2841): peptide transport system ATP-binding protein SapF [K19230]
  DR96_271: hypothetical protein [K06079]
  cpxA (DR96_1003): sensor protein CpxA [K07640; EC 2.7.13.3]
  cpxR (DR96_1002): transcriptional regulatory protein CpxR [K07662]
  amiC (DR96_315): N-acetylmuramoyl-L-alanine amidase AmiC [K01448; EC 3.5.1.28]
  amiB (DR96_797): N-acetylmuramoyl-L-alanine amidase AmiB [K01448; EC 3.5.1.28]
  DR96_2813: L,D-transpeptidase catalytic domain protein [K19236]
  dsbA (DR96_1407): disulfide interchange protein DsbA [K03673; EC 1.8.4.15]
  ppiA (DR96_1413): peptidyl-prolyl cis-trans isomerase A [K03767; EC 5.2.1.8]
  acrA (DR96_113): acriflavine resistance protein A [K03585]
  acrB (DR96_114): acriflavine resistance protein B [K18138]
  tolC (DR96_1410): outer membrane protein tolC [K12340]
  tolC (DR96_388): outer membrane protein tolC [K12340]
  lpxA (DR96_279): acyl-[acyl-carrier-protein]-UDP-N-acetylglucosamine O-acyltransferase [K00677; EC 2.3.1.129]
